One subsystem of 490.6 (emmamglass/Bacterial_Pathogens_GENRE_Database), a genome-scale metabolic model of Neisseria sicca: 4 reactions and 6 genes.
The model file names no subsystems; reactions are grouped by the subsystem or pathway that their identifiers have in BiGG, VMH, KEGG or MetaCyc, so a group may be only a fragment of its pathway.
The model names genes by KEGG entries, such as std:SPPN_10495. These are probably homologs, not this organism's own genes.

reaction | equation | compartment | EC | gene rule | PMID
cis-3-Chloro-2-propene-1-ol:NAD+ oxidoreductase | cis-3-Chloro-2-propene-1-ol + NAD <=> cis-3-Chloroallyl aldehyde + NADH + H+ | cytosol | 1.1.1.1 | std:SPPN_10495 or nsi:A6J88_08110 or nsi:A6J88_06180 or nsi:A6J88_04440 | -
rxn06890 | H2O + cis-3-Chloroallyl aldehyde => cis-3-Chloroacrylic acid + 3 H+ | cytosol | 1.2.1.3 | nsi:A6J88_06175 | -
Chloroacetaldehyde:NAD+ oxidoreductase | 2-Chloroethanal + H2O + NAD <=> Chloroacetic acid + NADH + 2 H+ | cytosol | 1.2.1.-, 1.2.1.3 | nsi:A6J88_06175 | -
Reduced Ferredoxin:Acetylene Oxidoreductase (Atp-Hydrolysing) | Ethyne + H2O + ATP + H+ + Reducedferredoxin <=> Ethylene + ADP + Phosphate + Oxidizedferredoxin | cytosol | 1.18.6.1 | mmq:MmarC5_1528 | -

Subsystem: Chloroalkane and chloroalkene degradation